Fructose and mannose metabolism in an organism or community that the file does not name
Subsystem of SRR9274824.asm1 (Gibbons-Lab/2021_microbiome_course_data), a genome-scale metabolic model of an organism or community that the file does not name. It holds 7 reactions and 8 genes.
The model file names no subsystems; reactions are grouped by the subsystem or pathway that their identifiers have in BiGG, VMH, KEGG or MetaCyc, so a group may be only a fragment of its pathway.

reaction | equation | compartment | EC | gene rule | PMID
A6PAG | ATP + D-Galactose → ADP + D-Galactose 6-phosphate + H+ | cytosol | - | k141_55_46 | -
A6PAG2 | ATP + Beta D-Galactose → ADP + D-Galactose 6-phosphate + H+ | cytosol | - | k141_55_46 | -
ABFPT2 | ATP + Beta-D-fructose → ADP + D-Fructose 6-phosphate + H+ | cytosol | - | - | -
FBA2: D Fructose 1 phosphate D glyceraldehyde 3 phosphate lyase | D-Fructose 1-phosphate ⇌ Dihydroxyacetone phosphate + D-Glyceraldehyde | cytosol | 4.1.2.13 | k141_46_75 | -
MAN1PT: Mannose 1 phosphate guanylyltransferase | GTP + H+ + D-Mannose 1-phosphate → GDP-D-mannose + Diphosphate | cytosol | 2.7.7.13 | k141_28_74 or k141_3_12 or k141_57_30 | -
RMNt: L-rhamnose transport via proton symport | H+ [extracellular space] + L-Rhamnose [extracellular space] → H+ [cytosol] + L-Rhamnose [cytosol] | several | - | k141_23_39 | -
SBTD_D2: D sorbitol dehydrogenase  D fructose producing | NAD+ + D-Sorbitol → D-Fructose + H+ + NADH | cytosol | 1.1.1.14, 1.1.1.15 | k141_55_159 or k141_55_163 | -

Genes: k141_55_46, k141_46_75, k141_28_74, k141_3_12, k141_57_30, k141_23_39, k141_55_159, k141_55_163